Glycine and Serine Metabolism in an organism or community that the file does not name
Subsystem of NP_bin_38_pep (JianfengLiu1/Biohydrogen_GEMs_iMeta), a genome-scale metabolic model of an organism or community that the file does not name. It holds 8 reactions and 1 gene.
The model file names no subsystems; reactions are grouped by the subsystem or pathway that their identifiers have in BiGG, VMH, KEGG or MetaCyc, so a group may be only a fragment of its pathway.

1. Phosphoglycerate dehydrogenase (PGCD), EC 1.1.1.95
   3-Phospho-D-glycerate + NAD+ → 3-Phosphohydroxypyruvate + H+ + NADH  (cytosol)

2. Phosphoserine transaminase (PSERT), EC 2.6.1.52
   3-Phosphohydroxypyruvate + L-Glutamate → O-Phospho-L-serine + 2-Oxoglutarate  (cytosol)

3. Phosphoserine phosphatase (L-serine) (PSP_L), EC 3.1.3.3
   H2O + O-Phospho-L-serine → Phosphate + L-Serine  (cytosol)

4. Glycine hydroxymethyltransferase, reversible (GHMT2r), EC 2.1.2.1
   L-Serine + 5,6,7,8-Tetrahydrofolate ⇌ Glycine + H2O + 5,10-Methylenetetrahydrofolate  (cytosol)
   Genes: NP_bin_38_GM000346

5. Glycine C-acetyltransferase (GLYAT), EC 2.3.1.29, 2.3.1.37
   Acetyl-CoA + Glycine ⇌ L-2-Amino-3-oxobutanoate + CoA  (cytosol)

6. 4-hydroxy-L-threonine aldolase (4HTHRA)
   4-Hydroxy-L-threonine ⇌ Glycolaldehyde + Glycine  (cytosol)

7. Alanine glyoxylate aminotransferase  irreversible (AGTi), EC 2.6.1.44
   L-Alanine + Glyoxylate ⇌ Glycine + Pyruvate  (cytosol)

8. Glycerate kinase (GLYCK2), EC 2.7.1.165, 2.7.1.31
   ATP + (R)-Glycerate → D-Glycerate 2-phosphate + ADP + H+  (cytosol)